One subsystem of Alcanivorax-pacificus (paromita98/RECONSTRUCTION-OF-GENOME-SCALE-METABOLIC-MODEL), a genome-scale metabolic model of Isoalcanivorax pacificus: 8 reactions.

reaction | equation | compartment | EC | gene rule | PMID
D-Alanine:2-oxoglutarate aminotransferase | 2-Oxoglutarate + D-Alanine <-> Pyruvate + D-Glutamate | cytosol | 2.6.1.21, 2.6.1.10 | - | -
D-Phenylalanine:2-oxoglutarate aminotransferase | 2-Oxoglutarate + D-Phenylalanine <-> D-Glutamate + Phenylpyruvate | cytosol | 2.6.1.21, 2.6.1.10 | - | -
D-Aspartate:2-oxoglutarate aminotransferase | D-Aspartate + 4-Hydroxy-2-oxoglutarate <-> Oxaloacetate + 4-Hydroxy-L-glutamate | cytosol | 2.6.1.21, 2.6.1.10 | - | -
D-Ornithine:2-oxoglutarate aminotransferase | D-Ornithine + 2-Oxo acid <-> H+ + 2-Oxo-5-aminovalerate + D-Amino acid | cytosol | 2.6.1.21, 2.6.1.10 | - | -
D-Arginine:2-oxoglutarate aminotransferase | 2-Oxo acid + D-Arginine <-> H+ + D-Amino acid + 2-Oxo-5-guanidinopentanoate | cytosol | 2.6.1.21, 2.6.1.10 | - | -
D-Lysine:2-oxocarboxylate aminotransferase | 2-Oxo acid + D-Lysine <-> H+ + D-Amino acid + 2-Oxo-6-aminocaproate | cytosol | 2.6.1.21, 2.6.1.10 | - | -
D-Lysine:2-oxoglutarate aminotransferase | 2-Oxoglutarate + D-Lysine <-> L-Glutamate + 2-Oxo-6-aminocaproate | cytosol | 2.6.1.21, 2.6.1.10 | - | -
D-Alanine:2-oxoglutarate aminotransferase | D-Alanine + Crosslinked peptideglycan <-> Murein | cytosol | 2.6.1.21, 2.6.1.10 | - | -

Subsystem: PWY-8448